One subsystem of 210.7960 (emmamglass/ProbioticsAndWomensHealth), a genome-scale metabolic model of Helicobacter pylori: 10 reactions and 8 genes.
The model file names no subsystems; reactions are grouped by the subsystem or pathway that their identifiers have in BiGG, VMH, KEGG or MetaCyc, so a group may be only a fragment of its pathway.
Gene identifiers with a prefix, such as hpi:hp908_0860, appear to be sequence matches in KEGG and can belong to other species.

reaction | equation | compartment | EC | gene rule | PMID
Hydroxyethylthiazole Kinase | 4-Methyl-5--2-hydroxyethyl-thiazole + ATP <-> 4-Methyl-5--2-phosphoethyl-thiazole + ADP + H+ | cytosol | 2.7.1.50 | hpi:hp908_0860 | -
Tmp-Ppase | H+ + 4-Methyl-5--2-phosphoethyl-thiazole + 4-Amino-2-methyl-5-diphosphomethylpyrimidine <-> PPi + Thiamine phosphate | cytosol | 2.5.1.3 | hpj:jhp_0781 | -
Rxnqt-4191.D | Thiamine phosphate + H2O -> Phosphate + H+ + Thiamin | cytosol | 3.1.3.-, 3.1.3.100, 3.1.3.2 | psuu:Psuf_007680 | -
Thiamine Pyrophosphokinase | Thiamin + ATP <-> TPP + AMP + H+ | cytosol | 2.7.6.2 | hcn:HPB14_06095 | -
Thiamin Diphosphate Phosphohydrolase | H2O + TPP <-> Phosphate + H+ + Thiamine phosphate | cytosol | 3.6.1.15 | psuu:Psuf_007680 | -
ATP:thiamin-phosphate phosphotransferase | ATP + Thiamine phosphate -> ADP + TPP | cytosol | 2.7.4.16 | vpr:Vpar_1042 | -
Hydroxymethylpyrimidine Kinase (Phosphorylating) | Toxopyrimidine + ATP <-> ADP + H+ + 4-Amino-5-phosphomethyl-2-methylpyrimidine | cytosol | 2.7.1.49 | hca:HPPC18_04165 | -
Hydroxymethylpyrimidine Phosphokinase | 4-Amino-5-phosphomethyl-2-methylpyrimidine + ATP <-> 4-Amino-2-methyl-5-diphosphomethylpyrimidine + ADP | cytosol | 2.7.4.7 | hca:HPPC18_04165 | -
Thiamin Hydrolase | Toxopyrimidine + 4-Methyl-5--2-hydroxyethyl-thiazole -> H2O + Thiamin | cytosol | 3.5.99.2 | hpb:HELPY_1263 | -
1-Deoxy-D-Xylulose-5-Phosphate Synthase | Pyruvate + H+ + Glyceraldehyde3-phosphate -> CO2 + 1-deoxy-D-xylulose5-phosphate | cytosol | 2.2.1.7 | hpj:jhp_0328 | -

Genes: hcn:HPB14_06095, psuu:Psuf_007680, hpi:hp908_0860, hca:HPPC18_04165, hpb:HELPY_1263, hpj:jhp_0781, vpr:Vpar_1042, hpj:jhp_0328

Subsystem: Thiamine metabolism